Xylan Metabolism in Thermotoga maritima MSB8
Subsystem of bigg_iLJ478-sbml3 (dengxiao01/model_contorl), a genome-scale metabolic model of Thermotoga maritima MSB8. It holds 6 reactions and 6 genes.
The model file names no subsystems; reactions are grouped by the subsystem or pathway that their identifiers have in BiGG, VMH, KEGG or MetaCyc, so a group may be only a fragment of its pathway.

- Xylan (12 backbone units, 3 glcur side chain) + H2O -> Xylan (4 backbone units, 1 glcur side chain) + Xylan (8 backbone units, 2 glcur side chain) in the extracellular region. mnxr105249c2, encoded by TM_0070 or xynA;TM_0061.
- Xylan (8 backbone units, 2 glcur side chain) + H2O -> 2 Xylan (4 backbone units, 1 glcur side chain) in the extracellular region. mnxr105269c2, encoded by TM_0070 or xynA;TM_0061.
- Xylotriose + 2 H2O <-> 3 D-xylose in the cytoplasm. mnxr105259c3, encoded by Beta-glucosidase [TM_0025] or Xylosidase [TM_0076].
- 4 D-xylose <-> Xylotetraose + 3 H2O in the cytoplasm. mnxr105258c3, encoded by Beta-glucosidase [TM_0025] or Xylosidase [TM_0076].
- D-glucuronate + Xylotetraose <-> Xylan (4 backbone units, 1 glcur side chain) + H2O in the cytoplasm. mnxr100232c3, encoded by aguA;TM_0055 or TM_0434.
- 2 D-xylose <-> Xylobiose + H2O in the cytoplasm. mnxr146760c3, encoded by Beta-glucosidase [TM_0025] or Xylosidase [TM_0076].

Genes: aguA;TM_0055, TM_0434, TM_0070, xynA;TM_0061, Beta-glucosidase, Xylosidase